AGORA2 Enterococcus faecalis 7330259 5: CoA synthesis
Organism: Enterococcus faecalis 7330259 5
9 reactions and 10 genes.

reaction | equation | compartment | EC | gene rule | PMID
ACPS1: acyl-carrier protein synthase | apoprotein + CoA → acyl carrier protein + H+ + adenosine 3,5-bismonophosphate(4-) | cytosol | 2.7.8.7 | Q9Y_RS14500 | -
DPR: 2-dehydropantoate 2-reductase | 2-Dehydropantoate + H+ + NADPH → NADP+ + (R)-Pantoate | cytosol | 1.1.1.169 | 1151202.3.1115.peg or 1151202.3.2792.peg or 1151202.3.526.peg | -
PNTK: Pantothenate Kinase | ATP + (R)-Pantothenate → D-4-Phosphopantothenate + ADP + H+ | cytosol | 2.7.1.33 | 1151202.3.2456_7.peg | -
PPNCL3: Phosphopantothenate-Cysteine Ligase | D-4-Phosphopantothenate + ATP + L-cysteine → N-((R)-4-Phosphopantothenoyl)-L-cysteine + AMP + H+ + Diphosphate | cytosol | 6.3.2.-, 6.3.2.5 | Q9Y_RS10035 | -
PPCDC: Phosphopantothenoylcysteine Decarboxylase | N-((R)-4-Phosphopantothenoyl)-L-cysteine + H+ → CO2 + Pantetheine 4-phosphate | cytosol | 4.1.1.36 | 1151202.3.1271.peg | -
PTPAT: Phosphopantetheine Adenylyltransferase (Ec 2.7.7.3) | ATP + H+ + Pantetheine 4-phosphate → Dephospho-CoA + Diphosphate | cytosol | - | 1151202.3.1121_15.peg | -
DPCOAK: Dephospho Coenzyme A Kinase | ATP + Dephospho-CoA → ADP + CoA + H+ | cytosol | 2.7.1.24 | 1151202.3.2174_12.peg | -
r0578: ATP:Pantothenate 4-Phosphotransferase | ATP + pantetheine ⇌ ADP + H+ + Pantetheine 4-phosphate | cytosol | 2.7.1.33 | 1151202.3.2456_7.peg | -
r0671: (R)-4-Phosphopantothenate:L-Cysteine Ligase Ec:6.3.2.5 | D-4-Phosphopantothenate + CTP + L-cysteine → N-((R)-4-Phosphopantothenoyl)-L-cysteine + CMP + H+ + Diphosphate | cytosol | 6.3.2.5 | 1151202.3.1270.peg | -